Reactions with no subsystem in an organism or community that the file does not name (part 4 of 6)
Subsystem of model_updatedBiggDatabase (BioSystemsUM/bit-analysis), a genome-scale metabolic model of an organism or community that the file does not name. It holds 789 reactions and 475 genes.

- nad c Nicotinamide adenine dinucleotide + btd_RR_c_ R R 2 3 Butanediol C4H10O2 ⇌ actn R c R Acetoin C4H8O2 + h c H+ + nadh c Nicotinamide adenine dinucleotide - reduced in the cytosol. nad c+btd RR c⇌h c+nadh c+actn R c (EC 1.1.1.4), encoded by NP_218243.
- actn R c R Acetoin C4H8O2 + nad c Nicotinamide adenine dinucleotide → diact_c_Diacetyl C4H6O2 + h c H+ + nadh c Nicotinamide adenine dinucleotide - reduced in the cytosol. nad c+actn R c→h c+nadh c+diact c (EC 1.1.1.303), encoded by NP_217373 or NP_215999 or NP_215442 or NP_218047 or NP_215201 or YP_177905 or NP_215283 or NP_215866 or NP_216457 or NP_216444 or NP_218065 or NP_218076 or NP_215761 or NP_217266 or NP_216518.
- indpyr c Indolepyruvate C11H8NO3 + h c H+ ⇌ co2 c CO2 CO2 + id3acald c Indole 3 acetaldehyde C10H9NO in the cytosol. h c+indpyr c⇌co2 c+id3acald c (EC 4.1.1.74, 4.1.1.43), encoded by NP_215368 or NP_217987.
- h c H+ + nadph c Nicotinamide adenine dinucleotide phosphate - reduced + arab L c L-Arabinose → abt c L Arabinitol C5H12O5 + nadp c Nicotinamide adenine dinucleotide phosphate in the cytosol. arab L c+h c+nadph c→nadp c+abt c (EC 1.1.1.2, 1.1.1.21), encoded by NP_217487.
- 25dkglcn c 2,5-diketo-D-gluconate + h c H+ + nadph c Nicotinamide adenine dinucleotide phosphate - reduced → nadp c Nicotinamide adenine dinucleotide phosphate + 2dhguln c 2-Dehydro-L-gulonate in the cytosol. 25dkglcn c+h c+nadph c→2dhguln c+nadp c, encoded by NP_217487.
- h c H+ + nadph c Nicotinamide adenine dinucleotide phosphate - reduced + 2dhguln c 2-Dehydro-L-gulonate → nadp c Nicotinamide adenine dinucleotide phosphate + idon L c L-Idonate in the cytosol. 2dhguln c+h c+nadph c→idon L c+nadp c, encoded by NP_215242.
- h c H+ + nadh c Nicotinamide adenine dinucleotide - reduced + 2dhguln c 2-Dehydro-L-gulonate → nad c Nicotinamide adenine dinucleotide + idon L c L-Idonate in the cytosol. 2dhguln c+h c+nadh c→idon L c+nad c, encoded by NP_215242.
- nad c Nicotinamide adenine dinucleotide + h2o c H2O H2O + ppal c Propanal → 2 h c H+ + nadh c Nicotinamide adenine dinucleotide - reduced + ppa c Propionate (n-C3:0) in the cytosol. h2o c+nad c+ppal c→2.0h c+nadh c+ppa c, encoded by NP_215267 or YP_177953 or NP_214972 or NP_215703 or NP_214737 or NP_215282 or NP_214748 or NP_214661 or NP_216247 or NP_217374.
- gly c Glycine + pram c 5-Phospho-beta-D-ribosylamine + atp c ATP C10H12N5O13P3 ⇌ pi c Phosphate + adp c ADP C10H12N5O10P2 + h c H+ + gar c N1-(5-Phospho-D-ribosyl)glycinamide in the cytosol. atp c+gly c+pram c⇌adp c+gar c+h c+pi c (EC 6.3.4.13), encoded by NP_215286.
- co1dam c Cob(I)yrinate a,c diamide + h c H+ + atp c ATP C10H12N5O13P3 → pppi c Inorganic triphosphate + adcobdam c Adenosyl cobyrinate diamide in the cytosol. atp c+h c+co1dam c→pppi c+adcobdam c (EC 2.5.1.17), encoded by YP_177908.
- h c H+ + cbl1 c Cob(I)alamin + atp c ATP C10H12N5O13P3 ⇌ adocbl c Adenosylcobalamin + pppi c Inorganic triphosphate in the cytosol. atp c+cbl1 c+h c⇌adocbl c+pppi c (EC 2.5.1.17), encoded by YP_177908.
- h c H+ + 2obut c 2-Oxobutanoate + pyr c Pyruvate → co2 c CO2 CO2 + 2ahbut c (S)-2-Aceto-2-hydroxybutanoate in the cytosol. 2obut c+h c+pyr c→2ahbut c+co2 c (EC 2.2.1.6), encoded by NP_214632 or NP_216336 or YP_177917 or NP_217987.
- glcurn_c_D Glucurone C6H8O6 + nad c Nicotinamide adenine dinucleotide + 2 h2o c H2O H2O ⇌ 3 h c H+ + nadh c Nicotinamide adenine dinucleotide - reduced + glcr c D-Glucarate in the cytosol. 2.0h2o c+nad c+glcurn c⇌glcr c+3.0h c+nadh c (EC 1.2.1.3), encoded by NP_215267 or YP_177953 or NP_214972 or NP_215703 or NP_214737 or NP_215282 or NP_214748 or NP_214661 or NP_217374 or NP_216247.
- h c H+ + nadh c Nicotinamide adenine dinucleotide - reduced + hx2coa c Trans-Hex-2-enoyl-CoA → hxcoa c Hexanoyl-CoA (n-C6:0CoA) + nad c Nicotinamide adenine dinucleotide in the cytosol. h c+hx2coa c+nadh c→hxcoa c+nad c (EC 1.3.1.44), encoded by NP_215266 or NP_217655 or NP_215487 or NP_218021 or NP_218022 or NP_216449 or NP_214914 or NP_215490 or NP_216195 or NP_217240 or NP_218060 or NP_217305 or NP_217016 or NP_216450 or NP_218077 or NP_217791 or NP_218079.
- nad c Nicotinamide adenine dinucleotide + h2o c H2O H2O → amp c AMP C10H12N5O7P + nmn c NMN C11H14N2O8P + 2 h c H+ in the cytosol. h2o c+nad c→amp c+2.0h c+nmn c (EC 3.6.1.9, 3.6.1.22), encoded by NP_217715 or NP_217530.
- h c H+ + dad 2 c Deoxyadenosine + h2o c H2O H2O → din c Deoxyinosine + nh4 c Ammonium in the cytosol. dad 2 c+h c+h2o c→din c+nh4 c (EC 3.5.4.4), encoded by NP_217830.
- h c H+ + malACP c Malonyl-[acyl-carrier protein] + tdeACP c Cis-tetradec-7-enoyl-[acyl-carrier protein] (n-C14:1) → 3ocpalm9eACP c 3-oxo-cis-palm-9-eoyl-[acyl-carrier protein] + co2 c CO2 CO2 + ACP c Acyl carrier protein in the cytosol. h c+malACP c+tdeACP c→3ocpalm9eACP c+ACP c+co2 c (EC 2.3.1.41), encoded by NP_216761 or NP_216762.
- h c H+ + nadph c Nicotinamide adenine dinucleotide phosphate - reduced + 3ocpalm9eACP c 3-oxo-cis-palm-9-eoyl-[acyl-carrier protein] → 3hcpalm9eACP c (R)-3-hydroxy-cis-palm-9-eoyl-[acyl-carrier protein] + nadp c Nicotinamide adenine dinucleotide phosphate in the cytosol. 3ocpalm9eACP c+h c+nadph c→3hcpalm9eACP c+nadp c (EC 1.1.1.100), encoded by NP_215279 or NP_217373 or NP_215999 or NP_215442 or NP_218047 or NP_215201 or YP_177905 or NP_215283 or NP_217573 or NP_215660 or NP_214998 or NP_215866 or NP_215366 or NP_216457 or NP_216444 or NP_218065 or NP_218076 or NP_218066 or NP_214662 or NP_217266 or NP_216518.
- h c H+ + nadph c Nicotinamide adenine dinucleotide phosphate - reduced + tpalm2eACP c Trans-Hexadec-2-enoyl-[acyl-carrier protein] → nadp c Nicotinamide adenine dinucleotide phosphate + palmACP c Palmitoyl-ACP (n-C16:0ACP) in the cytosol. h c+nadph c+tpalm2eACP c→nadp c+palmACP c (EC 1.3.1.10), encoded by NP_216000.
- h c H+ + malACP c Malonyl-[acyl-carrier protein] + palmACP c Palmitoyl-ACP (n-C16:0ACP) → 3ooctdACP c 3-Oxooctadecanoyl-[acyl-carrier protein] + co2 c CO2 CO2 + ACP c Acyl carrier protein in the cytosol. h c+malACP c+palmACP c→3ooctdACP c+ACP c+co2 c (EC 2.3.1.41), encoded by NP_216761 or NP_216762 or NP_215696.
- glu5p c L-Glutamate 5-phosphate + h c H+ + nadh c Nicotinamide adenine dinucleotide - reduced → pi c Phosphate + nad c Nicotinamide adenine dinucleotide + glu5sa c L-Glutamate 5-semialdehyde in the cytosol. glu5p c+h c+nadh c→glu5sa c+nad c+pi c (EC 1.2.1.41), encoded by NP_216943.
- nad c Nicotinamide adenine dinucleotide + 3htdcoa c (S)-3-Hydroxytetradecanoyl-CoA → h c H+ + nadh c Nicotinamide adenine dinucleotide - reduced + 3otdcoa c 3-Oxotetradecanoyl-CoA in the cytosol. 3htdcoa c+nad c→3otdcoa c+h c+nadh c (EC 1.1.1.211, 1.1.1.35), encoded by NP_215375.
- h c H+ + 5mcsn c 5-Methylcytosine + h2o c H2O H2O → thym c Thymine C5H6N2O2 + nh4 c Ammonium in the cytosol. h c+h2o c+5mcsn c→nh4 c+thym c (EC 3.5.4.1), encoded by NP_218269.
- h c H+ + nadh c Nicotinamide adenine dinucleotide - reduced + thex2eACP c Trans-Hex-2-enoyl-[acyl-carrier protein] → nad c Nicotinamide adenine dinucleotide + hexACP c Hexanoyl-ACP (n-C6:0ACP) in the cytosol. h c+nadh c+thex2eACP c→hexACP c+nad c, encoded by NP_216000.
- gcald c Glycolaldehyde + nad c Nicotinamide adenine dinucleotide + h2o c H2O H2O → 2 h c H+ + nadh c Nicotinamide adenine dinucleotide - reduced + glyclt c Glycolate C2H3O3 in the cytosol. gcald c+h2o c+nad c→glyclt c+2.0h c+nadh c (EC 1.2.1.21), encoded by NP_215267 or YP_177953 or NP_214972 or NP_215703 or NP_214737 or NP_215282 or NP_214748 or NP_214661 or NP_216247 or NP_217374.
- h c H+ + nadh c Nicotinamide adenine dinucleotide - reduced + btnso c D-biotin d-sulfoxide → btn c Biotin + nad c Nicotinamide adenine dinucleotide + h2o c H2O H2O in the cytosol. btnso c+h c+nadh c→btn c+h2o c+nad c, encoded by NP_215958.
- nad c Nicotinamide adenine dinucleotide + imzacd c Imidazole 4 acetaldehyde C5H7N2O + h2o c H2O H2O → 2 h c H+ + nadh c Nicotinamide adenine dinucleotide - reduced + imzac c Imidazole 4 acetate C5H6N2O2 in the cytosol. h2o c+nad c+imzacd c→2.0h c+nadh c+imzac c (EC 1.2.1.3), encoded by NP_215267 or YP_177953 or NP_214972 or NP_215703 or NP_214737 or NP_215282 or NP_214748 or NP_214661 or NP_217374 or NP_216247.
- 25dkglcn c 2,5-diketo-D-gluconate + h c H+ + nadph c Nicotinamide adenine dinucleotide phosphate - reduced → 5dglcn c 5-Dehydro-D-gluconate + nadp c Nicotinamide adenine dinucleotide phosphate in the cytosol. 25dkglcn c+h c+nadph c→5dglcn c+nadp c (EC 1.1.1.215), encoded by NP_215242.
- h c H+ + nadh c Nicotinamide adenine dinucleotide - reduced + t3c11vaceACP c Trans-3-cis-11-vacceoyl-[acyl-carrier protein] → octeACP c Cis-octadec-11-enoyl-[acyl-carrier protein] (n-C18:1) + nad c Nicotinamide adenine dinucleotide in the cytosol. h c+nadh c+t3c11vaceACP c→nad c+octeACP c (EC 1.3.1.9), encoded by NP_216000.
- occoa c Octanoyl-CoA (n-C8:0CoA) + nad c Nicotinamide adenine dinucleotide → h c H+ + nadh c Nicotinamide adenine dinucleotide - reduced + oc2coa c Trans-Oct-2-enoyl-CoA in the cytosol. nad c+occoa c→h c+nadh c+oc2coa c (EC 1.3.99.3), encoded by NP_215266 or NP_217655 or NP_215487 or NP_218021 or NP_218022 or NP_216449 or NP_214914 or NP_215490 or NP_216195 or NP_217240 or NP_218060 or NP_217305 or NP_217016 or NP_216450 or NP_218077 or NP_217791 or NP_218079.
- nad c Nicotinamide adenine dinucleotide + 23ddhb c 2,3-Dihydro-2,3-dihydroxybenzoate ⇌ h c H+ + nadh c Nicotinamide adenine dinucleotide - reduced + 23dhb c 2,3-Dihydroxybenzoate in the cytosol. 23ddhb c+nad c⇌23dhb c+h c+nadh c (EC 1.3.1.28), encoded by NP_215279 or NP_215866 or NP_216457 or NP_217373 or NP_215999 or NP_216444 or NP_215201 or NP_218076 or NP_215283 or NP_217266 or NP_216518.
- h c H+ + nadph c Nicotinamide adenine dinucleotide phosphate - reduced + 2dhglcn c 2-Dehydro-D-gluconate → glcn c D-Gluconate + nadp c Nicotinamide adenine dinucleotide phosphate in the cytosol. h c+nadph c+2dhglcn c→glcn c+nadp c (EC 1.1.1.215), encoded by NP_215242.
- glu5p c L-Glutamate 5-phosphate + h c H+ + nadph c Nicotinamide adenine dinucleotide phosphate - reduced → pi c Phosphate + nadp c Nicotinamide adenine dinucleotide phosphate + glu5sa c L-Glutamate 5-semialdehyde in the cytosol. glu5p c+h c+nadph c→glu5sa c+nadp c+pi c (EC 1.2.1.41), encoded by NP_216943.
- skm5p c Shikimate 5-phosphate + pep c Phosphoenolpyruvate ⇌ pi c Phosphate + 3psme c 5-O-(1-Carboxyvinyl)-3-phosphoshikimate in the cytosol. pep c+skm5p c⇌3psme c+pi c (EC 2.5.1.19), encoded by NP_217744.
- 3psme c 5-O-(1-Carboxyvinyl)-3-phosphoshikimate → pi c Phosphate + chor c Chorismate in the cytosol. 3psme c→chor c+pi c (EC 4.2.3.5), encoded by NP_217056.
- chor c Chorismate ⇌ ichor c Isochorismate in the cytosol. chor c⇌ichor c (EC 5.4.4.2), encoded by NP_217731.
- chor c Chorismate → ichor c Isochorismate in the cytosol. chor c→ichor c (EC 5.4.4.2), encoded by NP_217731.
- chor c Chorismate → 4hbz c 4-Hydroxybenzoate + pyr c Pyruvate in the cytosol. chor c→4hbz c+pyr c (EC 4.1.3.40), encoded by NP_216125.
- octdp 5 c All-trans-Octaprenyl diphosphate (5 repeating units) + 4hbz c 4-Hydroxybenzoate → 3ophb 5 c 3 Hexaprenyl 4 hydroxybenzoate C37H53O3 + ppi c Diphosphate in the cytosol. 4hbz c+octdp 5 c→ppi c+3ophb 5 c, encoded by NP_215602.
- pyr c Pyruvate + atp c ATP C10H12N5O13P3 + hco3 c Bicarbonate → pi c Phosphate + adp c ADP C10H12N5O10P2 + h c H+ + oaa c Oxaloacetate in the cytosol. atp c+hco3 c+pyr c→adp c+h c+oaa c+pi c (EC 6.4.1.1), encoded by NP_217483.
- nad c Nicotinamide adenine dinucleotide + sbt6p c D-Sorbitol 6-phosphate ⇌ h c H+ + nadh c Nicotinamide adenine dinucleotide - reduced + f6p c D-Fructose 6-phosphate in the cytosol. nad c+sbt6p c⇌f6p c+h c+nadh c (EC 1.1.1.140), encoded by NP_215866 or NP_217373 or NP_215999 or NP_215283 or NP_216518.
- f6p c D-Fructose 6-phosphate + gln L c L-Glutamine → gam6p c D-Glucosamine 6-phosphate + glu L c L-Glutamate in the cytosol. f6p c+gln L c→gam6p c+glu L c (EC 2.6.1.16), encoded by NP_217953.
- gam1p c D-Glucosamine 1-phosphate ⇌ gam6p c D-Glucosamine 6-phosphate in the cytosol. gam1p c⇌gam6p c (EC 5.4.2.10), encoded by NP_217774 or NP_217958.
- glu D c D-Glutamate ⇌ glu L c L-Glutamate in the cytosol. glu D c⇌glu L c (EC 5.1.1.3), encoded by NP_215854.
- akg c 2-Oxoglutarate + leu L c L-Leucine ⇌ glu L c L-Glutamate + 4mop c 4-Methyl-2-oxopentanoate in the cytosol. akg c+leu L c⇌4mop c+glu L c (EC 2.6.1.6, 2.6.1.42, 2.6.1.67), encoded by NP_216726.
- glu L c L-Glutamate + 4mop c 4-Methyl-2-oxopentanoate → akg c 2-Oxoglutarate + leu L c L-Leucine in the cytosol. 4mop c+glu L c→akg c+leu L c (EC 2.6.1.6, 2.6.1.42, 2.6.1.67), encoded by NP_216726.
- akg c 2-Oxoglutarate + sucorn c N2-Succinyl-L-ornithine → glu L c L-Glutamate + sucgsa c N2-Succinyl-L-glutamate 5-semialdehyde in the cytosol. akg c+sucorn c→glu L c+sucgsa c (EC 2.6.1.81), encoded by NP_216171 or NP_217105 or NP_217807.
- akg c 2-Oxoglutarate + acorn c N2-Acetyl-L-ornithine ⇌ glu L c L-Glutamate + acg5sa c N-Acetyl-L-glutamate 5-semialdehyde in the cytosol. acorn c+akg c⇌acg5sa c+glu L c (EC 2.6.1.11), encoded by NP_216171 or NP_216084 or NP_217105 or NP_217807.
- akg c 2-Oxoglutarate + ala L c L-Alanine ⇌ glu L c L-Glutamate + pyr c Pyruvate in the cytosol. akg c+ala L c⇌glu L c+pyr c (EC 2.6.1.2), encoded by NP_218082 or NP_214851 or NP_214589 or NP_215373 or NP_215694.
- akg c 2-Oxoglutarate + sl26da c N-Succinyl-LL-2,6-diaminoheptanedioate ⇌ glu L c L-Glutamate + sl2a6o c N-Succinyl-2-L-amino-6-oxoheptanedioate in the cytosol. akg c+sl26da c⇌glu L c+sl2a6o c (EC 2.6.1.17), encoded by NP_216171 or NP_217105 or NP_217807.
- glu L c L-Glutamate + atp c ATP C10H12N5O13P3 → adp c ADP C10H12N5O10P2 + glu5p c L-Glutamate 5-phosphate in the cytosol. atp c+glu L c→adp c+glu5p c (EC 2.7.2.11), encoded by NP_216955.
- glu L c L-Glutamate + imacp c 3-(Imidazol-4-yl)-2-oxopropyl phosphate → akg c 2-Oxoglutarate + hisp c L-Histidinol phosphate in the cytosol. glu L c+imacp c→akg c+hisp c (EC 2.6.1.9), encoded by YP_177823 or NP_218289.
- 4abut c 4-Aminobutanoate + akg c 2-Oxoglutarate → sucsal c Succinic semialdehyde + glu L c L-Glutamate in the cytosol. 4abut c+akg c→glu L c+sucsal c (EC 2.6.1.19), encoded by NP_216171 or NP_216084 or NP_217105 or NP_217807 or NP_217846.
- glu L c L-Glutamate + ptrc c Putrescine + atp c ATP C10H12N5O13P3 → pi c Phosphate + adp c ADP C10H12N5O10P2 + h c H+ + ggptrc c Gamma-glutamyl-putrescine in the cytosol. atp c+glu L c+ptrc c→adp c+ggptrc c+h c+pi c (EC 6.3.1.11), encoded by NP_216738 or NP_217376.
- h c H+ + nadh c Nicotinamide adenine dinucleotide - reduced + mqn8 c Menaquinone 8 → mql8 c Menaquinol 8 + nad c Nicotinamide adenine dinucleotide in the cytosol. h c+mqn8 c+nadh c→mql8 c+nad c, encoded by NP_214906 or NP_216370.
- nad c Nicotinamide adenine dinucleotide + 1p3h5c c L 1 Pyrroline 3 hydroxy 5 carboxylate C5H6NO3 + 2 h2o c H2O H2O → h c H+ + nadh c Nicotinamide adenine dinucleotide - reduced + 4hglu c 4-Hydroxy-L-glutamate in the cytosol. 2.0h2o c+nad c+1p3h5c c→h c+nadh c+4hglu c (EC 1.5.1.12), encoded by NP_215267 or YP_177953 or NP_214972 or NP_215703 or NP_214737 or NP_215282 or NP_214748 or NP_216247 or NP_217374.
- nad c Nicotinamide adenine dinucleotide + tartr L c L-tartrate ⇌ h c H+ + nadh c Nicotinamide adenine dinucleotide - reduced + oxglyc_c_Oxaloglycolate C4H2O6 in the cytosol. nad c+tartr L c⇌h c+nadh c+oxglyc c (EC 1.1.1.93), encoded by NP_217511.
- adp c ADP C10H12N5O10P2 + h c H+ + pep c Phosphoenolpyruvate → pyr c Pyruvate + atp c ATP C10H12N5O13P3 in the cytosol. adp c+h c+pep c→atp c+pyr c (EC 2.7.1.40), encoded by NP_216761 or NP_216762 or NP_216133 or NP_215696.
- h c H+ + nadph c Nicotinamide adenine dinucleotide phosphate - reduced + t3c7mrseACP c Trans-3-cis-7-myristoleoyl-[acyl-carrier protein] → nadp c Nicotinamide adenine dinucleotide phosphate + tdeACP c Cis-tetradec-7-enoyl-[acyl-carrier protein] (n-C14:1) in the cytosol. h c+nadph c+t3c7mrseACP c→nadp c+tdeACP c (EC 1.3.1.10), encoded by NP_216000.
- tdec2eACP c Trans-Dec-2-enoyl-[acyl-carrier protein] + h c H+ + nadph c Nicotinamide adenine dinucleotide phosphate - reduced → nadp c Nicotinamide adenine dinucleotide phosphate + dcaACP c Decanoyl-ACP (n-C10:0ACP) in the cytosol. h c+nadph c+tdec2eACP c→dcaACP c+nadp c (EC 2.3.1.86), encoded by NP_216000.
- h c H+ + nadph c Nicotinamide adenine dinucleotide phosphate - reduced + trdox c Oxidized thioredoxin → nadp c Nicotinamide adenine dinucleotide phosphate + trdrd c Reduced thioredoxin in the cytosol. h c+nadph c+trdox c→nadp c+trdrd c (EC 1.6.4.5, 1.8.1.9), encoded by NP_218430.
- acser c O-Acetyl-L-serine + tsul c Thiosulfate + trdrd c Reduced thioredoxin → ac c Acetate + h c H+ + trdox c Oxidized thioredoxin + cys L c L-Cysteine + so3 c Sulfite in the cytosol. acser c+trdrd c+tsul c→ac c+cys L c+h c+so3 c+trdox c (EC 2.5.1.47, 2.5.1.49, 4.2.99.8), encoded by YP_177868 or YP_177762 or NP_215852.
- suchms c O-Succinyl-L-homoserine + cys L c L-Cysteine → h c H+ + cyst L c L-Cystathionine + succ c Succinate in the cytosol. cys L c+suchms c→cyst L c+h c+succ c (EC 2.5.1.48), encoded by NP_214905 or NP_215595 or NP_217857.
- cyst L c L-Cystathionine + h2o c H2O H2O → 2obut c 2-Oxobutanoate + cys L c L-Cysteine + nh4 c Ammonium in the cytosol. cyst L c+h2o c→2obut c+cys L c+nh4 c (EC 4.4.1.1), encoded by NP_214905 or NP_215595 or NP_217857.
- h2s c Hydrogen sulfide + ser L c L-Serine ⇌ cys L c L-Cysteine + h2o c H2O H2O in the cytosol. h2s c+ser L c⇌cys L c+h2o c (EC 4.4.1.1, 4.2.1.22), encoded by YP_177782.
- trnacys c TRNA(Cys) + atp c ATP C10H12N5O13P3 + cys L c L-Cysteine → amp c AMP C10H12N5O7P + cystrna c L-Cysteinyl-tRNA(Cys) + ppi c Diphosphate in the cytosol. atp c+cys L c+trnacys c→amp c+cystrna c+ppi c (EC 6.1.1.15, 6.1.1.16), encoded by NP_216646 or YP_177992.
- cys L c L-Cysteine + h2o c H2O H2O → pyr c Pyruvate + h2s c Hydrogen sulfide + nh4 c Ammonium in the cytosol. cys L c+h2o c→h2s c+nh4 c+pyr c (EC 4.4.1.8, 4.4.1.1, 4.4.1.28), encoded by NP_214905 or NP_215595 or NP_217857.
- achms c O Acetyl L homoserine C6H11NO4 + h2s c Hydrogen sulfide → ac c Acetate + h c H+ + hcys L c L-Homocysteine in the cytosol. h2s c+achms c→ac c+h c+hcys L c (EC 2.5.1.49), encoded by NP_214905 or NP_215595 or NP_217857.
- h c H+ + g1p c D-Glucose 1-phosphate + atp c ATP C10H12N5O13P3 → ppi c Diphosphate + adpglc c ADPglucose C16H23N5O15P2 in the cytosol. atp c+g1p c+h c→adpglc c+ppi c (EC 2.7.7.27), encoded by NP_215729 or YP_177951.
- nad c Nicotinamide adenine dinucleotide + h2o c H2O H2O + e4p c D-Erythrose 4-phosphate ⇌ 2 h c H+ + nadh c Nicotinamide adenine dinucleotide - reduced + 4per c 4-Phospho-D-erythronate in the cytosol. e4p c+h2o c+nad c⇌4per c+2.0h c+nadh c (EC 1.2.1.72), encoded by NP_215952.
- h c H+ + nadph c Nicotinamide adenine dinucleotide phosphate - reduced + glx c Glyoxylate → nadp c Nicotinamide adenine dinucleotide phosphate + glyclt c Glycolate C2H3O3 in the cytosol. glx c+h c+nadph c→glyclt c+nadp c (EC 1.1.1.79), encoded by NP_215242.
- h c H+ + 25dhpp c 2 5 Diamino 6 hydroxy 4 5 phosphoribosylamino pyrimidine C9H14N5O8P + h2o c H2O H2O → 5apru c 5-Amino-6-(5'-phosphoribosylamino)uracil + nh4 c Ammonium in the cytosol. h c+h2o c+25dhpp c→5apru c+nh4 c, encoded by NP_215925.
- h c H+ + nadh c Nicotinamide adenine dinucleotide - reduced + tmrs2eACP c Trans-Tetradec-2-enoyl-[acyl-carrier protein] → nad c Nicotinamide adenine dinucleotide + myrsACP c Myristoyl-ACP (n-C14:0ACP) in the cytosol. h c+nadh c+tmrs2eACP c→myrsACP c+nad c, encoded by NP_216000.
- nad c Nicotinamide adenine dinucleotide + h2o c H2O H2O + ddcal c Dodecanal C12H24O → 2 h c H+ + nadh c Nicotinamide adenine dinucleotide - reduced + ddca c Dodecanoate (n-C12:0) in the cytosol. h2o c+nad c+ddcal c→ddca c+2.0h c+nadh c, encoded by NP_215267 or YP_177953 or NP_214972 or NP_215703 or NP_214737 or NP_215282 or NP_214748 or NP_214661 or NP_217374 or NP_216247.
- h c H+ + nadh c Nicotinamide adenine dinucleotide - reduced + aacoa c Acetoacetyl-CoA ⇌ 3hbycoa c S 3 Hydroxybutyryl CoA C25H38N7O18P3S + nad c Nicotinamide adenine dinucleotide in the cytosol. aacoa c+h c+nadh c⇌nad c+3hbycoa c (EC 1.1.1.35), encoded by NP_214982 or YP_177829.
- 3hbycoa c S 3 Hydroxybutyryl CoA C25H38N7O18P3S ⇌ b2coa c Crotonoyl-CoA + h2o c H2O H2O in the cytosol. 3hbycoa c⇌b2coa c+h2o c (EC 4.2.1.150, 4.2.1.17, 4.2.1.55), encoded by NP_215420 or NP_215586 or NP_215658 or NP_215486 or NP_215657 or NP_218033 or NP_217347 or NP_214736 or NP_218291 or NP_217555 or NP_217195.
- 3hbcoa c (S)-3-Hydroxybutanoyl-CoA ⇌ b2coa c Crotonoyl-CoA + h2o c H2O H2O in the cytosol. 3hbcoa c⇌b2coa c+h2o c (EC 4.2.1.150, 4.2.1.17, 4.2.1.55), encoded by NP_215375.
- 3hbcoa c (S)-3-Hydroxybutanoyl-CoA + nad c Nicotinamide adenine dinucleotide → h c H+ + nadh c Nicotinamide adenine dinucleotide - reduced + aacoa c Acetoacetyl-CoA in the cytosol. 3hbcoa c+nad c→aacoa c+h c+nadh c (EC 1.1.1.35), encoded by NP_215375.
- h c H+ + pphn c Prephenate → phpyr c Phenylpyruvate + co2 c CO2 CO2 + h2o c H2O H2O in the cytosol. h c+pphn c→co2 c+h2o c+phpyr c (EC 4.2.1.91, 4.2.1.51), encoded by NP_218355.
- akg c 2-Oxoglutarate + phe L c L-Phenylalanine ⇌ phpyr c Phenylpyruvate + glu L c L-Glutamate in the cytosol. akg c+phe L c⇌glu L c+phpyr c (EC 2.6.1.57, 2.6.1.5, 2.6.1.1, 2.6.1.9), encoded by NP_218082 or YP_177823 or NP_216118 or NP_216726 or NP_215373 or NP_218289.
- h c H+ + 2 glx c Glyoxylate → co2 c CO2 CO2 + 2h3opp c 2 Hydroxy 3 oxopropanoate C3H3O4 in the cytosol. 2.0glx c+h c→co2 c+2h3opp c (EC 4.1.1.47), encoded by NP_214632 or NP_216336 or YP_177917 or NP_217987.
- h c H+ + nadh c Nicotinamide adenine dinucleotide - reduced + q8 c Ubiquinone-8 → nad c Nicotinamide adenine dinucleotide + q8h2 c Ubiquinol-8 in the cytosol. h c+nadh c+q8 c→nad c+q8h2 c, encoded by NP_214906 or NP_216370.
- nad c Nicotinamide adenine dinucleotide + zym int1 c Zymosterol intermediate 1 C28H44O3 → h c H+ + nadh c Nicotinamide adenine dinucleotide - reduced + co2 c CO2 CO2 + zym int2 c Zymosterol intermediate 2 C27H42O in the cytosol. nad c+zym int1 c→co2 c+h c+nadh c+zym int2 c (EC 5.3.3.1), encoded by NP_215622.
- 2 h c H+ + cpppg3 c Coproporphyrinogen III + o2 c O2 O2 → 2 co2 c CO2 CO2 + 2 h2o c H2O H2O + pppg9 c Protoporphyrinogen IX in the cytosol. cpppg3 c+2.0h c+o2 c→2.0co2 c+2.0h2o c+pppg9 c (EC 1.3.3.3), encoded by NP_216904.
- 1.5 o2 c O2 O2 + pppg9 c Protoporphyrinogen IX → ppp9 c Protoporphyrin + 3 h2o c H2O H2O in the cytosol. 1.5o2 c+pppg9 c→3.0h2o c+ppp9 c (EC 1.3.3.4), encoded by YP_177675.
- ppp9 c Protoporphyrin + fe2 c Fe2+ mitochondria → pheme c Protoheme C34H30FeN4O4 + h c H+ in the cytosol. fe2 c+ppp9 c→h c+pheme c (EC 4.99.1.1), encoded by NP_216001.
- h c H+ + nadph c Nicotinamide adenine dinucleotide phosphate - reduced + toct2eACP c Trans-Oct-2-enoyl-[acyl-carrier protein] → ocACP c Octanoyl-ACP (n-C8:0ACP) + nadp c Nicotinamide adenine dinucleotide phosphate in the cytosol. h c+nadph c+toct2eACP c→nadp c+ocACP c (EC 2.3.1.86), encoded by NP_216000.
- pheme c Protoheme C34H30FeN4O4 + frdp c Farnesyl diphosphate + h2o c H2O H2O → hemeO c Heme O C49H56FeN4O5 + ppi c Diphosphate in the cytosol. frdp c+h2o c+pheme c→hemeO c+ppi c, encoded by NP_215967.
- nad c Nicotinamide adenine dinucleotide + bz12diol c Cis-1,2-Dihydroxycyclohexa-3,5-diene-1-carboxylate → nadh c Nicotinamide adenine dinucleotide - reduced + co2 c CO2 CO2 + catechol c Catechol in the cytosol. nad c+bz12diol c→co2 c+nadh c+catechol c (EC 1.3.1.25), encoded by NP_215866 or NP_217373 or NP_218047 or NP_215283.
- nad c Nicotinamide adenine dinucleotide + mal D c D-Malate → nadh c Nicotinamide adenine dinucleotide - reduced + co2 c CO2 CO2 + pyr c Pyruvate in the cytosol. mal D c+nad c→co2 c+nadh c+pyr c (EC 1.1.1.83), encoded by NP_217511.
- nad c Nicotinamide adenine dinucleotide + air c 5-amino-1-(5-phospho-D-ribosyl)imidazole + h2o c H2O H2O → 2 for c Formate + 3 h c H+ + nadh c Nicotinamide adenine dinucleotide - reduced + 4ampm c 4-Amino-2-methyl-5-phosphomethylpyrimidine in the cytosol. air c+h2o c+nad c→4ampm c+2.0for c+3.0h c+nadh c, encoded by NP_214937.
- 4ampm c 4-Amino-2-methyl-5-phosphomethylpyrimidine + atp c ATP C10H12N5O13P3 → adp c ADP C10H12N5O10P2 + 2mahmp c 2-Methyl-4-amino-5-hydroxymethylpyrimidine diphosphate in the cytosol. 4ampm c+atp c→2mahmp c+adp c (EC 2.7.4.7), encoded by NP_214936.
- nad c Nicotinamide adenine dinucleotide + h2o c H2O H2O + trdcal c Tridecanal C13H26O → 2 h c H+ + nadh c Nicotinamide adenine dinucleotide - reduced + trdca c Tridecanoate C13H25O2 in the cytosol. h2o c+nad c+trdcal c→2.0h c+nadh c+trdca c, encoded by NP_215267 or YP_177953 or NP_214972 or NP_215703 or NP_214737 or NP_215282 or NP_214748 or NP_214661 or NP_216247 or NP_217374.
- nad c Nicotinamide adenine dinucleotide + mal L c L-Malate → nadh c Nicotinamide adenine dinucleotide - reduced + co2 c CO2 CO2 + pyr c Pyruvate in the cytosol. mal L c+nad c→co2 c+nadh c+pyr c (EC 1.1.1.38, 1.1.1.39), encoded by NP_216848.
- nad c Nicotinamide adenine dinucleotide + sbt L c L Sorbitol C6H14O6 → h c H+ + nadh c Nicotinamide adenine dinucleotide - reduced + srb L c L Sorbose C6H12O6 in the cytosol. nad c+sbt L c→h c+nadh c+srb L c (EC 1.1.1.14), encoded by NP_216411.
- octal c Octanal C8H16O + nad c Nicotinamide adenine dinucleotide + h2o c H2O H2O → octa c Octanoate (n-C8:0) + 2 h c H+ + nadh c Nicotinamide adenine dinucleotide - reduced in the cytosol. h2o c+nad c+octal c→2.0h c+nadh c+octa c (EC 1.2.1.3), encoded by NP_215267 or YP_177953 or NP_214972 or NP_215703 or NP_214737 or NP_215282 or NP_214748 or NP_214661 or NP_217374 or NP_216247.
- nad c Nicotinamide adenine dinucleotide + pprdn c Piperideine + 2 h2o c H2O H2O → h c H+ + nadh c Nicotinamide adenine dinucleotide - reduced + 5aptn c 5-Aminopentanoate in the cytosol. 2.0h2o c+nad c+pprdn c→h c+nadh c+5aptn c, encoded by NP_215265 or NP_215284.
- nad c Nicotinamide adenine dinucleotide + sbt D c D-Sorbitol → fru c D-Fructose + h c H+ + nadh c Nicotinamide adenine dinucleotide - reduced in the cytosol. nad c+sbt D c→fru c+h c+nadh c (EC 1.1.1.14, 1.1.1.15), encoded by NP_216411 or YP_177754 or NP_216775 or NP_217602.
- nad c Nicotinamide adenine dinucleotide + pacald c Phenylacetaldehyde + h2o c H2O H2O → 2 h c H+ + nadh c Nicotinamide adenine dinucleotide - reduced + pac c Phenylacetic acid in the cytosol. h2o c+nad c+pacald c→2.0h c+nadh c+pac c (EC 1.2.1.5, 1.2.1.39), encoded by NP_215267 or YP_177953 or NP_214972 or NP_215703 or NP_214737 or NP_215282 or NP_214748 or NP_214661 or NP_216247 or NP_217374.
- nad c Nicotinamide adenine dinucleotide + lald L c L-Lactaldehyde + h2o c H2O H2O → 2 h c H+ + nadh c Nicotinamide adenine dinucleotide - reduced + lac L c L-Lactate in the cytosol. h2o c+lald L c+nad c→2.0h c+lac L c+nadh c (EC 1.2.1.22), encoded by NP_215267 or YP_177953 or NP_214972 or NP_215703 or NP_214737 or NP_215282 or NP_214748 or NP_214661 or NP_216247 or NP_217374.
- lac L c L-Lactate + q8 c Ubiquinone-8 → q8h2 c Ubiquinol-8 + pyr c Pyruvate in the cytosol. lac L c+q8 c→pyr c+q8h2 c (EC 1.1.2.3), encoded by NP_216388 or NP_215208.
- mqn8 c Menaquinone 8 + lac L c L-Lactate → mql8 c Menaquinol 8 + pyr c Pyruvate in the cytosol. lac L c+mqn8 c→mql8 c+pyr c (EC 1.1.2.3), encoded by NP_216388 or NP_215208.
- nad c Nicotinamide adenine dinucleotide + ptal c Pentanal + h2o c H2O H2O → 2 h c H+ + nadh c Nicotinamide adenine dinucleotide - reduced + pta c Pentanoate in the cytosol. h2o c+nad c+ptal c→2.0h c+nadh c+pta c (EC 1.2.1.3, 1.2.1.24, 1.2.1.19), encoded by NP_215267 or YP_177953 or NP_214972 or NP_215703 or NP_214737 or NP_215282 or NP_214748 or NP_214661 or NP_216247 or NP_217374.
- pro L c L-Proline + nad c Nicotinamide adenine dinucleotide → 2 h c H+ + nadh c Nicotinamide adenine dinucleotide - reduced + 1pyr5c c 1-Pyrroline-5-carboxylate in the cytosol. nad c+pro L c→1pyr5c c+2.0h c+nadh c (EC 1.5.1.2, 1.5.99.8), encoded by NP_215704.
- nad c Nicotinamide adenine dinucleotide + 1pyr5c c 1-Pyrroline-5-carboxylate + 2 h2o c H2O H2O → h c H+ + nadh c Nicotinamide adenine dinucleotide - reduced + glu L c L-Glutamate in the cytosol. 1pyr5c c+2.0h2o c+nad c→glu L c+h c+nadh c (EC 1.2.1.88, 1.5.1.12), encoded by NP_215267 or YP_177953 or NP_214972 or NP_215703 or NP_214737 or NP_215282 or NP_214748 or NP_216247 or NP_217374.
- nad c Nicotinamide adenine dinucleotide + hxdcal c Hexadecanal C16H32O + h2o c H2O H2O → 2 h c H+ + nadh c Nicotinamide adenine dinucleotide - reduced + hdca c Hexadecanoate (n-C16:0) in the cytosol. h2o c+nad c+hxdcal c→2.0h c+hdca c+nadh c (EC 1.2.1.5, 1.2.1.3, 1.2.1.48), encoded by NP_215267 or YP_177953 or NP_214972 or NP_215703 or NP_214737 or NP_215282 or NP_214748 or NP_214661 or NP_216247 or NP_217374.
- nad c Nicotinamide adenine dinucleotide + ala L c L-Alanine + h2o c H2O H2O → h c H+ + nadh c Nicotinamide adenine dinucleotide - reduced + pyr c Pyruvate + nh4 c Ammonium in the cytosol. ala L c+h2o c+nad c→h c+nadh c+nh4 c+pyr c (EC 1.4.1.1), encoded by NP_217296.
- nad c Nicotinamide adenine dinucleotide + 3hdcoa c (S)-3-Hydroxydecanoyl-CoA → h c H+ + nadh c Nicotinamide adenine dinucleotide - reduced + 3odcoa c 3-Oxodecanoyl-CoA in the cytosol. 3hdcoa c+nad c→3odcoa c+h c+nadh c (EC 1.1.1.211, 1.1.1.35), encoded by NP_215375.
- mmalsa S c S Methylmalonate semialdehyde C4H5O3 + nad c Nicotinamide adenine dinucleotide + h2o c H2O H2O → 2 h c H+ + nadh c Nicotinamide adenine dinucleotide - reduced + mmal c Methylmalonate C4H4O4 in the cytosol. h2o c+nad c+mmalsa S c→2.0h c+nadh c+mmal c, encoded by NP_215267 or YP_177953 or NP_214972 or NP_215703 or NP_214737 or NP_215282 or NP_214748 or NP_214661 or NP_216247 or NP_217374.
- nad c Nicotinamide adenine dinucleotide + dcal c Decanal C10H20O + h2o c H2O H2O → 2 h c H+ + nadh c Nicotinamide adenine dinucleotide - reduced + dca c Decanoate (n-C10:0) in the cytosol. h2o c+nad c+dcal c→dca c+2.0h c+nadh c, encoded by NP_215267 or YP_177953 or NP_214972 or NP_215703 or NP_214737 or NP_215282 or NP_214748 or NP_214661 or NP_217374 or NP_216247.
- nadph c Nicotinamide adenine dinucleotide phosphate - reduced + nad c Nicotinamide adenine dinucleotide → nadh c Nicotinamide adenine dinucleotide - reduced + nadp c Nicotinamide adenine dinucleotide phosphate in the cytosol. nad c+nadph c→nadh c+nadp c (EC 1.6.1.1, 1.6.1.2, 1.6.1.3), encoded by NP_217229 or NP_217820 or YP_177756 or YP_177910 or NP_214976.
- nad c Nicotinamide adenine dinucleotide + udcal c Undecanal C11H22O + h2o c H2O H2O → 2 h c H+ + nadh c Nicotinamide adenine dinucleotide - reduced + udca c Undecanoate C11H21O2 in the cytosol. h2o c+nad c+udcal c→2.0h c+nadh c+udca c (EC 1.2.1.19), encoded by NP_215267 or YP_177953 or NP_214972 or NP_215703 or NP_214737 or NP_215282 or NP_214748 or NP_214661 or NP_216247 or NP_217374.
- ptdcal c Pentadecanal C15H30O + nad c Nicotinamide adenine dinucleotide + h2o c H2O H2O → 2 h c H+ + nadh c Nicotinamide adenine dinucleotide - reduced + ptdca c Pentadecanoate C150 C15H29O2 in the cytosol. h2o c+nad c+ptdcal c→2.0h c+nadh c+ptdca c, encoded by NP_215267 or YP_177953 or NP_214972 or NP_215703 or NP_214737 or NP_215282 or NP_214748 or NP_214661 or NP_216247 or NP_217374.
- histd c L-Histidinol + 2 nad c Nicotinamide adenine dinucleotide + h2o c H2O H2O → 3 h c H+ + 2 nadh c Nicotinamide adenine dinucleotide - reduced + his L c L-Histidine in the cytosol. h2o c+histd c+2.0nad c→3.0h c+his L c+2.0nadh c (EC 1.1.1.23), encoded by NP_216115.
- his L c L-Histidine + trnahis c TRNA(His) + atp c ATP C10H12N5O13P3 → amp c AMP C10H12N5O7P + ppi c Diphosphate + histrna c L-Histidyl-tRNA(His) in the cytosol. atp c+his L c+trnahis c→amp c+histrna c+ppi c (EC 6.1.1.21), encoded by NP_217096.
- nad c Nicotinamide adenine dinucleotide + betald c Betaine aldehyde + h2o c H2O H2O → 2 h c H+ + nadh c Nicotinamide adenine dinucleotide - reduced + glyb c Glycine betaine in the cytosol. betald c+h2o c+nad c→glyb c+2.0h c+nadh c (EC 1.2.1.8), encoded by NP_215267 or YP_177953 or NP_214972 or NP_215703 or NP_214737 or NP_215282 or NP_214748 or NP_214661 or NP_216247 or NP_217374.
- nad c Nicotinamide adenine dinucleotide + sucgsa c N2-Succinyl-L-glutamate 5-semialdehyde + h2o c H2O H2O → 2 h c H+ + nadh c Nicotinamide adenine dinucleotide - reduced + sucglu c N2-Succinyl-L-glutamate in the cytosol. h2o c+nad c+sucgsa c→2.0h c+nadh c+sucglu c (EC 1.2.1.71), encoded by NP_215267 or YP_177953 or NP_214972 or NP_214737 or NP_215282 or NP_214748 or NP_216247 or NP_217374.
- nad c Nicotinamide adenine dinucleotide + pmtcoa c Palmitoyl-CoA (n-C16:0CoA) → h c H+ + nadh c Nicotinamide adenine dinucleotide - reduced + hdd2coa c Trans-Hexadec-2-enoyl-CoA in the cytosol. nad c+pmtcoa c→h c+hdd2coa c+nadh c, encoded by NP_215266 or NP_217655 or NP_215487 or NP_218021 or NP_218022 or NP_216449 or NP_214914 or NP_215490 or NP_216195 or NP_217240 or NP_218060 or NP_217305 or NP_217016 or NP_216450 or NP_218077 or NP_217791 or NP_218079.
- nonal c Nonanal C9H18O + nad c Nicotinamide adenine dinucleotide + h2o c H2O H2O → 2 h c H+ + nadh c Nicotinamide adenine dinucleotide - reduced + nona c Nonanoate C9H17O2 in the cytosol. h2o c+nad c+nonal c→2.0h c+nadh c+nona c, encoded by NP_215267 or YP_177953 or NP_214972 or NP_215703 or NP_214737 or NP_215282 or NP_214748 or NP_214661 or NP_216247 or NP_217374.
- mmalsa S c S Methylmalonate semialdehyde C4H5O3 + nad c Nicotinamide adenine dinucleotide + coa c Coenzyme A → nadh c Nicotinamide adenine dinucleotide - reduced + co2 c CO2 CO2 + ppcoa c Propanoyl-CoA in the cytosol. coa c+nad c+mmalsa S c→co2 c+nadh c+ppcoa c, encoded by NP_215267 or YP_177953 or NP_214972 or NP_214737 or NP_215282 or NP_214748 or NP_216247 or NP_217374.
- ppcoa c Propanoyl-CoA + atp c ATP C10H12N5O13P3 + hco3 c Bicarbonate → pi c Phosphate + adp c ADP C10H12N5O10P2 + h c H+ + mmcoa S c (S)-Methylmalonyl-CoA in the cytosol. atp c+hco3 c+ppcoa c→adp c+h c+mmcoa S c+pi c (EC 6.4.1.3), encoded by NP_217797 or NP_215489 or NP_216763 or NP_217018 or NP_218316.